One subsystem of EMBL GEMs Corynebacterium phoceense MC1, a genome-scale metabolic model of Corynebacterium phoceense MC1: 14 reactions and 13 genes.
The model file names no subsystems; reactions are grouped by the subsystem or pathway that their identifiers have in BiGG, VMH, KEGG or MetaCyc, so a group may be only a fragment of its pathway.

1. Phosphoribosylpyrophosphate synthetase, EC 2.7.6.1
   ATP + Alpha-D-Ribose 5-phosphate <-> AMP + H+ + 5-Phospho-alpha-D-ribose 1-diphosphate  (cytosol)
   Genes: BN9444_RS05710 [WP_066487521_1]

2. ATP phosphoribosyltransferase, EC 2.4.2.17
   ATP + 5-Phospho-alpha-D-ribose 1-diphosphate -> Diphosphate + 1-(5-Phosphoribosyl)-ATP  (cytosol)
   Genes: hisG [WP_068801778_1]

3. Phosphoribosyl-ATP pyrophosphatase, EC 3.6.1.31
   H2O + 1-(5-Phosphoribosyl)-ATP -> H+ + Diphosphate + 1-(5-Phosphoribosyl)-AMP  (cytosol)
   Genes: BN9444_RS08680 [WP_066488287_1]

4. Phosphoribosyl-AMP cyclohydrolase, EC 3.5.4.19
   H2O + 1-(5-Phosphoribosyl)-AMP -> 1-(5-Phosphoribosyl)-5-[(5-phosphoribosylamino)methylideneamino]imidazole-4-carboxamide  (cytosol)
   Genes: hisI [WP_066487079_1]

5. 1-(5-phosphoribosyl)-5-[(5-phosphoribosylamino)methylideneamino)imidazole-4-carboxamide isomerase, EC 5.3.1.16
   1-(5-Phosphoribosyl)-5-[(5-phosphoribosylamino)methylideneamino]imidazole-4-carboxamide <-> 5-[(5-phospho-1-deoxyribulos-1-ylamino)methylideneamino]-1-(5-phosphoribosyl)imidazole-4-carboxamide  (cytosol)
   Genes: priA [WP_066487087_1]

6. Imidazole-glycerol-3-phosphate synthase, EC 4.1.3.-
   L-Glutamine + 5-[(5-phospho-1-deoxyribulos-1-ylamino)methylideneamino]-1-(5-phosphoribosyl)imidazole-4-carboxamide -> 5-Amino-1-(5-Phospho-D-ribosyl)imidazole-4-carboxamide + D-erythro-1-(Imidazol-4-yl)glycerol 3-phosphate + L-Glutamate + H+  (cytosol)
   Genes: hisF [WP_066487084_1]

7. Imidazoleglycerol-phosphate dehydratase, EC 4.2.1.19
   D-erythro-1-(Imidazol-4-yl)glycerol 3-phosphate -> H2O + 3-(Imidazol-4-yl)-2-oxopropyl phosphate  (cytosol)
   Genes: hisB [WP_066487250_1]

8. Histidinol-phosphate transaminase, EC 2.6.1.9
   L-Glutamate + 3-(Imidazol-4-yl)-2-oxopropyl phosphate -> 2-Oxoglutarate + L-Histidinol phosphate  (cytosol)
   Genes: BN9444_RS10755 [WP_068801900_1]

9. Histidinol-phosphatase, EC 3.1.3.15
   H2O + L-Histidinol phosphate -> L-Histidinol + Phosphate  (cytosol)
   Genes: BN9444_RS04890 [WP_066484781_1]

10. Histidinol dehydrogenase, EC 1.1.1.23
   H2O + L-Histidinol + 2 NAD+ -> 3 H+ + L-Histidine + 2 NADH  (cytosol)
   Genes: hisD [WP_068801901_1]

11. Histidase r, EC 4.3.1.3
   L-Histidine -> Ammonium + Urocanate  (cytosol)
   Genes: hutH [WP_068802038_1]

12. Urocanase, EC 4.2.1.49
   H2O + Urocanate -> 4-Imidazolone-5-propanoate  (cytosol)
   Genes: BN9444_RS12475 [WP_068802039_1]

13. Imidazolonepropionase, EC 3.5.2.7
   H2O + 4-Imidazolone-5-propanoate -> H+ + N-Formimidoyl-L-glutamate  (cytosol)
   Genes: hutI [WP_068802040_1]

14. Formimidoylglutamase, EC 3.5.3.8
   H+ + H2O + N-Formimidoyl-L-glutamate -> L-Glutamate + Formamide  (cytosol)

Genes: hisG, hutH, hisD, BN9444_RS04890, BN9444_RS10755, hisF, hisB, hutI, hisI, BN9444_RS08680, priA, BN9444_RS05710, BN9444_RS12475

Subsystem: Histidine metabolism